EMBL GEMs Kytococcus sedentarius DSM 20547: Transport, Inner Membrane
Organism: Kytococcus sedentarius DSM 20547
109 reactions and 41 genes.
The model file names no subsystems; reactions are grouped by the subsystem or pathway that their identifiers have in BiGG, VMH, KEGG or MetaCyc, so a group may be only a fragment of its pathway.

1. 1,2 diacylglycerol transport via flipping (periplasm to cytoplasm, n-C12:0)
   1,2-Diacyl-sn-glycerol (didodecanoyl, n-C12:0) [periplasm] → 1,2-Diacyl-sn-glycerol (didodecanoyl, n-C12:0) [cytosol]

2. 1,2 diacylglycerol transport via flipping (periplasm to cytoplasm, n-C14:0)
   1,2-Diacyl-sn-glycerol (ditetradecanoyl, n-C14:0) [periplasm] → 1,2-Diacyl-sn-glycerol (ditetradecanoyl, n-C14:0) [cytosol]

3. 1,2 diacylglycerol transport via flipping (periplasm to cytoplasm, n-C14:1)
   1,2-Diacyl-sn-glycerol (ditetradec-7-enoyl, n-C14:1) [periplasm] → 1,2-Diacyl-sn-glycerol (ditetradec-7-enoyl, n-C14:1) [cytosol]

4. 1,2 diacylglycerol transport via flipping (periplasm to cytoplasm, n-C16:0)
   1,2-Diacyl-sn-glycerol (dihexadecanoyl, n-C16:0) [periplasm] → 1,2-Diacyl-sn-glycerol (dihexadecanoyl, n-C16:0) [cytosol]

5. 1,2 diacylglycerol transport via flipping (periplasm to cytoplasm, n-C16:1)
   1,2-Diacyl-sn-glycerol (dihexadec-9-enoyl, n-C16:1) [periplasm] → 1,2-Diacyl-sn-glycerol (dihexadec-9-enoyl, n-C16:1) [cytosol]

6. 1,2 diacylglycerol transport via flipping (periplasm to cytoplasm, n-C18:0)
   1,2-Diacyl-sn-glycerol (dioctadecanoyl, n-C18:0) [periplasm] → 1,2-Diacyl-sn-glycerol (dioctadecanoyl, n-C18:0) [cytosol]

7. 1,2 diacylglycerol transport via flipping (periplasm to cytoplasm, n-C18:1)
   1,2-Diacyl-sn-glycerol (dioctadec-11-enoyl, n-C18:1) [periplasm] → 1,2-Diacyl-sn-glycerol (dioctadec-11-enoyl, n-C18:1) [cytosol]

8. 2-Acyl-sn-glycero-3-phosphatidate (n-C16:0) transporter via facilitated diffusion (periplasm)
   2-hexadecanoyl-sn-glycerol 3-phosphate [periplasm] → 2-hexadecanoyl-sn-glycerol 3-phosphate [cytosol]

9. 2-Acyl-sn-glycero-3-phosphoethanolamine (n-C12:0) transporter via facilitated diffusion (periplasm)
   2-Acyl-sn-glycero-3-phosphoethanolamine (n-C12:0) [periplasm] → 2-Acyl-sn-glycero-3-phosphoethanolamine (n-C12:0) [cytosol]

10. 2-Acyl-sn-glycero-3-phosphoethanolamine (n-C14:0) transporter via facilitated diffusion (periplasm)
   2-Acyl-sn-glycero-3-phosphoethanolamine (n-C14:0) [periplasm] → 2-Acyl-sn-glycero-3-phosphoethanolamine (n-C14:0) [cytosol]

11. 2-Acyl-sn-glycero-3-phosphoethanolamine (n-C14:1) transporter via facilitated diffusion (periplasm)
   2-Acyl-sn-glycero-3-phosphoethanolamine (n-C14:1) [periplasm] → 2-Acyl-sn-glycero-3-phosphoethanolamine (n-C14:1) [cytosol]

12. 2-Acyl-sn-glycero-3-phosphoethanolamine (n-C16:0) transporter via facilitated diffusion (periplasm)
   2-Acyl-sn-glycero-3-phosphoethanolamine (n-C16:0) [periplasm] → 2-Acyl-sn-glycero-3-phosphoethanolamine (n-C16:0) [cytosol]

13. 2-Acyl-sn-glycero-3-phosphoethanolamine (n-C16:1) transporter via facilitated diffusion (periplasm)
   2-Acyl-sn-glycero-3-phosphoethanolamine (n-C16:1) [periplasm] → 2-Acyl-sn-glycero-3-phosphoethanolamine (n-C16:1) [cytosol]

14. 2-Acyl-sn-glycero-3-phosphoethanolamine (n-C18:0) transporter via facilitated diffusion (periplasm)
   2-Acyl-sn-glycero-3-phosphoethanolamine (n-C18:0) [periplasm] → 2-Acyl-sn-glycero-3-phosphoethanolamine (n-C18:0) [cytosol]

15. 2-Acyl-sn-glycero-3-phosphoethanolamine (n-C18:1) transporter via facilitated diffusion (periplasm)
   2-Acyl-sn-glycero-3-phosphoethanolamine (n-C18:1) [periplasm] → 2-Acyl-sn-glycero-3-phosphoethanolamine (n-C18:1) [cytosol]

16. 2-Acyl-sn-glycero-3-phosphoglycerol (n-C12:0) transporter via facilitated diffusion (periplasm)
   2-Acyl-sn-glycero-3-phosphoglycerol (n-C12:0) [periplasm] → 2-Acyl-sn-glycero-3-phosphoglycerol (n-C12:0) [cytosol]

17. 2-Acyl-sn-glycero-3-phosphoglycerol (n-C14:0) transporter via facilitated diffusion (periplasm)
   2-Acyl-sn-glycero-3-phosphoglycerol (n-C14:0) [periplasm] → 2-Acyl-sn-glycero-3-phosphoglycerol (n-C14:0) [cytosol]

18. 2-Acyl-sn-glycero-3-phosphoglycerol (n-C14:1) transporter via facilitated diffusion (periplasm)
   2-Acyl-sn-glycero-3-phosphoglycerol (n-C14:1) [periplasm] → 2-Acyl-sn-glycero-3-phosphoglycerol (n-C14:1) [cytosol]

19. 2-Acyl-sn-glycero-3-phosphoglycerol (n-C16:0) transporter via facilitated diffusion (periplasm)
   2-Acyl-sn-glycero-3-phosphoglycerol (n-C16:0) [periplasm] → 2-Acyl-sn-glycero-3-phosphoglycerol (n-C16:0) [cytosol]

20. 2-Acyl-sn-glycero-3-phosphoglycerol (n-C16:1) transporter via facilitated diffusion (periplasm)
   2-Acyl-sn-glycero-3-phosphoglycerol (n-C16:1) [periplasm] → 2-Acyl-sn-glycero-3-phosphoglycerol (n-C16:1) [cytosol]

21. 2-Acyl-sn-glycero-3-phosphoglycerol (n-C18:0) transporter via facilitated diffusion (periplasm)
   2-Acyl-sn-glycero-3-phosphoglycerol (n-C18:0) [periplasm] → 2-Acyl-sn-glycero-3-phosphoglycerol (n-C18:0) [cytosol]

22. 2-Acyl-sn-glycero-3-phosphoglycerol (n-C18:1) transporter via facilitated diffusion (periplasm)
   2-Acyl-sn-glycero-3-phosphoglycerol (n-C18:1) [periplasm] → 2-Acyl-sn-glycero-3-phosphoglycerol (n-C18:1) [cytosol]

23. 2DHGLCNkt tpp
   H+ [periplasm] + 2-Dehydro-D-gluconate [periplasm] → H+ [cytosol] + 2-Dehydro-D-gluconate [cytosol]

24. 2-oxobutanoate transport out via proton symport (periplasm)
   2-Oxobutanoate [cytosol] + H+ [cytosol] → H+ [periplasm] + 2-Oxobutanoate [periplasm]

25. Acetoacetate transport via proton symport  (periplasm)
   Acetoacetate [periplasm] + H+ [periplasm] ⇌ Acetoacetate [cytosol] + H+ [cytosol]
   Genes: WP_015779556.1

26. D-alanyl-D-alanine (DalaDala) transport via ABC system (periplasm)
   ATP [cytosol] + H2O [cytosol] + D-Alanyl-D-alanine [periplasm] → ADP [cytosol] + D-Alanyl-D-alanine [cytosol] + H+ [cytosol] + Phosphate [cytosol]
   Genes: (WP_015779234.1 and WP_015779894.1 and WP_015779895.1 and WP_015779896.1 and WP_041291338.1) or (WP_015779234.1 and WP_015779894.1 and WP_015779895.1 and WP_015779896.1 and WP_081439823.1)

27. Arsenite transporter via sodium antiport (periplasm)
   Arsenite [cytosol] + Sodium [periplasm] → Sodium [cytosol] + Arsenite [periplasm]
   Genes: WP_015780516.1

28. L-aspartate transport in via proton symport (periplasm)
   L-Aspartate [periplasm] + H+ [periplasm] → L-Aspartate [cytosol] + H+ [cytosol]
   Genes: WP_015779315.1

29. Butyrate transport via proton symport, reversible (periplasm)
   Butyrate (n-C4:0) [periplasm] + H+ [periplasm] ⇌ Butyrate (n-C4:0) [cytosol] + H+ [cytosol]
   Genes: WP_015779556.1

30. Benzaldehyde transport in via proton symport (periplasm)
   H+ [periplasm] + Benzaldehyde [periplasm] → H+ [cytosol] + Benzaldehyde [cytosol]

31. Benzoate transport in via proton symport (periplasm)
   H+ [periplasm] + Benzoate [periplasm] → H+ [cytosol] + Benzoate [cytosol]
   Genes: WP_015780058.1

32. L-Cysteinylglycine (Cys-Gly) transport via ABC system (periplasm)
   ATP [cytosol] + H2O [cytosol] + Cys-Gly [periplasm] → ADP [cytosol] + Cys-Gly [cytosol] + H+ [cytosol] + Phosphate [cytosol]
   Genes: (WP_015779234.1 and WP_015779894.1 and WP_015779895.1 and WP_015779896.1 and WP_041291338.1) or (WP_015779234.1 and WP_015779894.1 and WP_015779895.1 and WP_015779896.1 and WP_081439823.1)

33. Choline transport via proton symport (periplasm)
   Choline [periplasm] + H+ [periplasm] → Choline [cytosol] + H+ [cytosol]
   Genes: WP_012801895.1 or WP_015779277.1

34. CO2 transporter via diffusion (periplasm)
   CO2 [periplasm] ⇌ CO2 [cytosol]
   Genes: none (spontaneous)

35. D-carnitine outward transport (H+ antiport)
   D-Carnitine [periplasm] + H+ [periplasm] ⇌ D-Carnitine [cytosol] + H+ [cytosol]
   Genes: WP_081439827.1

36. L-carnitine outward transport (H+ antiport)
   L-Carnitine [periplasm] + H+ [periplasm] ⇌ L-Carnitine [cytosol] + H+ [cytosol]
   Genes: WP_081439827.1

37. Copper transport via ABC system (periplasm), EC 3.6.3.4
   ATP [cytosol] + H2O [cytosol] + Cu2+ [periplasm] → ADP [cytosol] + Cu2+ [cytosol] + H+ [cytosol] + Phosphate [cytosol]
   Genes: WP_015779165.1 and WP_015779167.1 and WP_015779320.1

38. Cytidine transport in via proton symport (periplasm)
   Cytidine [periplasm] + H+ [periplasm] ⇌ Cytidine [cytosol] + H+ [cytosol]

39. Deoxyadenosine transport in via proton symport (periplasm)
   Deoxyadenosine [periplasm] + H+ [periplasm] → Deoxyadenosine [cytosol] + H+ [cytosol]

40. D-alanine transport in via proton symport (periplasm)
   D-Alanine [periplasm] + H+ [periplasm] → D-Alanine [cytosol] + H+ [cytosol]

41. Deoxyguanosine transport in via proton symport (periplasm)
   Deoxyguanosine [periplasm] + H+ [periplasm] → Deoxyguanosine [cytosol] + H+ [cytosol]

42. Ethanol reversible transport via diffusion (periplasm)
   Ethanol [periplasm] ⇌ Ethanol [cytosol]
   Genes: none (spontaneous)

43. Iron (II) transport via ABC system (GTP) (periplasm)
   GTP [cytosol] + H2O [cytosol] + Fe2+ [periplasm] → Fe2+ [cytosol] + GDP [cytosol] + H+ [cytosol] + Phosphate [cytosol]
   Genes: WP_015779160.1

44. Iron (III) transport via ABC system (GTP) (periplasm)
   GTP [cytosol] + H2O [cytosol] + Fe3+ [periplasm] → Fe3+ [cytosol] + GDP [cytosol] + H+ [cytosol] + Phosphate [cytosol]
   Genes: WP_015779160.1

45. Enterochelin transport2 via ABC system periplasm
   ATP [cytosol] + Enterochelin [cytosol] + H2O [cytosol] → ADP [cytosol] + H+ [cytosol] + Phosphate [cytosol] + Enterochelin [periplasm]
   Genes: WP_015779262.1

46. Enterochelin transport (secretion)
   Enterochelin [cytosol] + H+ [periplasm] → H+ [cytosol] + Enterochelin [periplasm]
   Genes: LG285_RS10925

47. Sn-glycerol-3-phosphoethanolamine transport via ABC system (periplasm)
   ATP [cytosol] + H2O [cytosol] + Sn-Glycero-3-phosphoethanolamine [periplasm] → ADP [cytosol] + Sn-Glycero-3-phosphoethanolamine [cytosol] + H+ [cytosol] + Phosphate [cytosol]

48. D-glucose transport in via proton symport (periplasm)
   D-Glucose [periplasm] + H+ [periplasm] → D-Glucose [cytosol] + H+ [cytosol]
   Genes: WP_012801576.1 or WP_015780062.1

49. 4-aminobutyrate/glutamate antiport (periplasm)
   4-Aminobutanoate [cytosol] + L-Glutamate [periplasm] ⇌ L-Glutamate [cytosol] + 4-Aminobutanoate [periplasm]

50. L-glutamate transport via proton symport, reversible (periplasm)
   L-Glutamate [periplasm] + H+ [periplasm] ⇌ L-Glutamate [cytosol] + H+ [cytosol]
   Genes: WP_015779315.1

51. Glycerol transport via channel (periplasm)
   Glycerol [cytosol] ⇌ Glycerol [periplasm]
   Genes: none (spontaneous)

52. Guanosine transport in via proton symport (periplasm)
   Guanosine [periplasm] + H+ [periplasm] → Guanosine [cytosol] + H+ [cytosol]

53. H2O transport via diffusion (periplasm)
   H2O [periplasm] ⇌ H2O [cytosol]
   Genes: WP_012801725.1 (can also be spontaneous)

54. 3-hydroxycinnamic acid transport via proton symport, reversible (periplasm)
   3-hydroxycinnamic acid [periplasm] + H+ [periplasm] ⇌ 3-hydroxycinnamic acid [cytosol] + H+ [cytosol]
   Genes: WP_015780058.1 or WP_015780062.1

55. Hexanoate transport via proton symport, reversible (periplasm)
   H+ [periplasm] + Hexanoate (n-C6:0) [periplasm] ⇌ H+ [cytosol] + Hexanoate (n-C6:0) [cytosol]
   Genes: WP_015779556.1

56. 3-(3-hydroxyphenyl)propionate transport via proton symport, reversible (periplasm)
   3-(3-hydroxy-phenyl)propionate [periplasm] + H+ [periplasm] ⇌ 3-(3-hydroxy-phenyl)propionate [cytosol] + H+ [cytosol]
   Genes: WP_015780058.1 or WP_015780062.1

57. Inosine transport in via proton symport (periplasm)
   H+ [periplasm] + Inosine [periplasm] ⇌ H+ [cytosol] + Inosine [cytosol]

58. L-lysine transport out via proton antiport (cytoplasm to periplasm)
   L-Lysine [cytosol] + H+ [periplasm] → H+ [cytosol] + L-Lysine [periplasm]
   Genes: WP_015779169.1

59. Methanol reversible transport via diffusion (periplasm)
   Methanol [periplasm] ⇌ Methanol [cytosol]
   Genes: none (spontaneous)

60. Oxalate:Formate antiporter (periplasm)
   Formate [cytosol] + Oxalate [periplasm] ⇌ Oxalate [cytosol] + Formate [periplasm]

61. Phosphatidate transport via ABC system (n-C12:0, periplasm)
   ATP [cytosol] + H2O [cytosol] + 1,2-didodecanoyl-sn-glycerol 3-phosphate [cytosol] → ADP [cytosol] + H+ [cytosol] + Phosphate [cytosol] + 1,2-didodecanoyl-sn-glycerol 3-phosphate [periplasm]
   Genes: WP_012801785.1

62. Phosphatidate transport via ABC system (n-C14:0, periplasm)
   ATP [cytosol] + H2O [cytosol] + 1,2-ditetradecanoyl-sn-glycerol 3-phosphate [cytosol] → ADP [cytosol] + H+ [cytosol] + Phosphate [cytosol] + 1,2-ditetradecanoyl-sn-glycerol 3-phosphate [periplasm]
   Genes: WP_012801785.1

63. Phosphatidate transport via ABC system (n-C14:1, periplasm)
   ATP [cytosol] + H2O [cytosol] + 1,2-ditetradec-7-enoyl-sn-glycerol 3-phosphate [cytosol] → ADP [cytosol] + H+ [cytosol] + Phosphate [cytosol] + 1,2-ditetradec-7-enoyl-sn-glycerol 3-phosphate [periplasm]
   Genes: WP_012801785.1

64. Phosphatidate transport via ABC system (n-C16:0, periplasm)
   ATP [cytosol] + H2O [cytosol] + 1,2-dihexadecanoyl-sn-glycerol 3-phosphate [cytosol] → ADP [cytosol] + H+ [cytosol] + Phosphate [cytosol] + 1,2-dihexadecanoyl-sn-glycerol 3-phosphate [periplasm]
   Genes: WP_012801785.1

65. Phosphatidate transport via ABC system (n-C16:1, periplasm)
   ATP [cytosol] + H2O [cytosol] + 1,2-dihexadec-9-enoyl-sn-glycerol 3-phosphate [cytosol] → ADP [cytosol] + H+ [cytosol] + Phosphate [cytosol] + 1,2-dihexadec-9-enoyl-sn-glycerol 3-phosphate [periplasm]
   Genes: WP_012801785.1

66. Phosphatidate transport via ABC system (n-C18:0, periplasm)
   ATP [cytosol] + H2O [cytosol] + 1,2-dioctadecanoyl-sn-glycerol 3-phosphate [cytosol] → ADP [cytosol] + H+ [cytosol] + Phosphate [cytosol] + 1,2-dioctadecanoyl-sn-glycerol 3-phosphate [periplasm]
   Genes: WP_012801785.1

67. Phosphatidate transport via ABC system (n-C18:1, periplasm)
   ATP [cytosol] + H2O [cytosol] + 1,2-dioctadec-11-enoyl-sn-glycerol 3-phosphate [cytosol] → ADP [cytosol] + H+ [cytosol] + Phosphate [cytosol] + 1,2-dioctadec-11-enoyl-sn-glycerol 3-phosphate [periplasm]
   Genes: WP_012801785.1

68. Phosphatidylethanolamine transport via ABC system (n-C12:0, periplasm)
   ATP [cytosol] + H2O [cytosol] + Phosphatidylethanolamine (didodecanoyl, n-C12:0) [cytosol] → ADP [cytosol] + H+ [cytosol] + Phosphate [cytosol] + Phosphatidylethanolamine (didodecanoyl, n-C12:0) [periplasm]
   Genes: WP_012801785.1 or WP_015779262.1

69. Phosphatidylethanolamine transport via ABC system (n-C14:0, periplasm)
   ATP [cytosol] + H2O [cytosol] + Phosphatidylethanolamine (ditetradecanoyl, n-C14:0) [cytosol] → ADP [cytosol] + H+ [cytosol] + Phosphate [cytosol] + Phosphatidylethanolamine (ditetradecanoyl, n-C14:0) [periplasm]
   Genes: WP_012801785.1

70. Phosphatidylethanolamine transport via ABC system (n-C14:1, periplasm)
   ATP [cytosol] + H2O [cytosol] + Phosphatidylethanolamine (ditetradec-7-enoyl, n-C14:1) [cytosol] → ADP [cytosol] + H+ [cytosol] + Phosphate [cytosol] + Phosphatidylethanolamine (ditetradec-7-enoyl, n-C14:1) [periplasm]
   Genes: WP_012801785.1

71. Phosphatidylethanolamine transport via ABC system (n-C16:0, periplasm)
   ATP [cytosol] + H2O [cytosol] + Phosphatidylethanolamine (dihexadecanoyl, n-C16:0) [cytosol] → ADP [cytosol] + H+ [cytosol] + Phosphate [cytosol] + Phosphatidylethanolamine (dihexadecanoyl, n-C16:0) [periplasm]
   Genes: WP_012801785.1 or WP_015779262.1

72. Phosphatidylethanolamine transport via ABC system (n-C16:1, periplasm)
   ATP [cytosol] + H2O [cytosol] + Phosphatidylethanolamine (dihexadec-9enoyl, n-C16:1) [cytosol] → ADP [cytosol] + H+ [cytosol] + Phosphate [cytosol] + Phosphatidylethanolamine (dihexadec-9enoyl, n-C16:1) [periplasm]
   Genes: WP_012801785.1 or WP_015779262.1

73. Phosphatidylethanolamine transport via ABC system (n-C18:0, periplasm)
   ATP [cytosol] + H2O [cytosol] + Phosphatidylethanolamine (dioctadecanoyl, n-C18:0) [cytosol] → ADP [cytosol] + H+ [cytosol] + Phosphate [cytosol] + Phosphatidylethanolamine (dioctadecanoyl, n-C18:0) [periplasm]
   Genes: WP_012801785.1 or WP_015779262.1

74. Phosphatidylethanolamine transport via ABC system (n-C18:1, periplasm)
   ATP [cytosol] + H2O [cytosol] + Phosphatidylethanolamine (dioctadec-11-enoyl, n-C18:1) [cytosol] → ADP [cytosol] + H+ [cytosol] + Phosphate [cytosol] + Phosphatidylethanolamine (dioctadec-11-enoyl, n-C18:1) [periplasm]
   Genes: WP_012801785.1 or WP_015779262.1

75. Phosphatidylglycerol transport via ABC system (n-C12:0, periplasm)
   ATP [cytosol] + H2O [cytosol] + Phosphatidylglycerol (didodecanoyl, n-C12:0) [cytosol] → ADP [cytosol] + H+ [cytosol] + Phosphate [cytosol] + Phosphatidylglycerol (didodecanoyl, n-C12:0) [periplasm]
   Genes: WP_012801785.1

76. Phosphatidylglycerol transport via ABC system (n-C14:0, periplasm)
   ATP [cytosol] + H2O [cytosol] + Phosphatidylglycerol (ditetradecanoyl, n-C14:0) [cytosol] → ADP [cytosol] + H+ [cytosol] + Phosphate [cytosol] + Phosphatidylglycerol (ditetradecanoyl, n-C14:0) [periplasm]
   Genes: WP_012801785.1

77. Phosphatidylglycerol transport via ABC system (n-C14:1, periplasm)
   ATP [cytosol] + H2O [cytosol] + Phosphatidylglycerol (ditetradec-7-enoyl, n-C14:1) [cytosol] → ADP [cytosol] + H+ [cytosol] + Phosphate [cytosol] + Phosphatidylglycerol (ditetradec-7-enoyl, n-C14:1) [periplasm]
   Genes: WP_012801785.1

78. Phosphatidylglycerol transport via ABC system (n-C16:0, periplasm)
   ATP [cytosol] + H2O [cytosol] + Phosphatidylglycerol (dihexadecanoyl, n-C16:0) [cytosol] → ADP [cytosol] + H+ [cytosol] + Phosphate [cytosol] + Phosphatidylglycerol (dihexadecanoyl, n-C16:0) [periplasm]
   Genes: WP_012801785.1

79. Phosphatidylglycerol transport via ABC system (n-C16:1, periplasm)
   ATP [cytosol] + H2O [cytosol] + Phosphatidylglycerol (dihexadec-9-enoyl, n-C16:1) [cytosol] → ADP [cytosol] + H+ [cytosol] + Phosphate [cytosol] + Phosphatidylglycerol (dihexadec-9-enoyl, n-C16:1) [periplasm]
   Genes: WP_012801785.1

80. Phosphatidylglycerol transport via ABC system (n-C18:0, periplasm)
   ATP [cytosol] + H2O [cytosol] + Phosphatidylglycerol (dioctadecanoyl, n-C18:0) [cytosol] → ADP [cytosol] + H+ [cytosol] + Phosphate [cytosol] + Phosphatidylglycerol (dioctadecanoyl, n-C18:0) [periplasm]
   Genes: WP_012801785.1

81. Phosphatidylglycerol transport via ABC system (n-C18:1, periplasm)
   ATP [cytosol] + H2O [cytosol] + Phosphatidylglycerol (dioctadec-11-enoyl, n-C18:1) [cytosol] → ADP [cytosol] + H+ [cytosol] + Phosphate [cytosol] + Phosphatidylglycerol (dioctadec-11-enoyl, n-C18:1) [periplasm]
   Genes: WP_012801785.1

82. Phosphatidylglycerophosphate transport via ABC system (n-C16:0, periplasm)
   ATP [cytosol] + H2O [cytosol] + Phosphatidylglycerophosphate (dihexadecanoyl, n-C16:0) [cytosol] → ADP [cytosol] + H+ [cytosol] + Phosphate [cytosol] + Phosphatidylglycerophosphate (dihexadecanoyl, n-C16:0) [periplasm]
   Genes: WP_012801785.1 or WP_015779262.1

83. Protoheme transport via ABC system (periplasm), EC 3.6.3.41
   ATP [cytosol] + H2O [cytosol] + Protoheme [cytosol] → ADP [cytosol] + H+ [cytosol] + Phosphate [cytosol] + Protoheme [periplasm]

84. H+/Propionate symporter (periplasm)
   H+ [periplasm] + Propionate (n-C3:0) [periplasm] → H+ [cytosol] + Propionate (n-C3:0) [cytosol]

85. L-Prolinylglycine (Pro-Gly) transport via ABC system (periplasm)
   ATP [cytosol] + H2O [cytosol] + L-Prolinylglycine [periplasm] → ADP [cytosol] + H+ [cytosol] + Phosphate [cytosol] + L-Prolinylglycine [cytosol]
   Genes: (WP_015779234.1 and WP_015779894.1 and WP_015779895.1 and WP_015779896.1 and WP_041291338.1) or (WP_015779234.1 and WP_015779894.1 and WP_015779895.1 and WP_015779896.1 and WP_081439823.1)

86. L-proline reversible transport via proton symport (periplasm)
   H+ [periplasm] + L-Proline [periplasm] ⇌ H+ [cytosol] + L-Proline [cytosol]
   Genes: WP_012801558.1 or WP_081439827.1

87. D-ribose transport via ABC system (periplasm), EC 3.6.3.17
   ATP [cytosol] + H2O [cytosol] + D-Ribose [periplasm] → ADP [cytosol] + H+ [cytosol] + Phosphate [cytosol] + D-Ribose [cytosol]
   Genes: WP_012802262.1

88. Salmochelin S4 transport via ABC system periplasm
   ATP [cytosol] + H2O [cytosol] + Salmochelin-S4 [cytosol] → ADP [cytosol] + H+ [cytosol] + Phosphate [cytosol] + Salmochelin-S4 [periplasm]
   Genes: WP_015779262.1

89. L-serine reversible transport via proton symport (periplasm)
   H+ [periplasm] + L-Serine [periplasm] ⇌ H+ [cytosol] + L-Serine [cytosol]
   Genes: WP_015779892.1

90. Tartrate/succinate antiporter (periplasm)
   Succinate [cytosol] + L-tartrate [periplasm] ⇌ L-tartrate [cytosol] + Succinate [periplasm]
   Genes: WP_015780166.1

91. Taurine transport via ABC system (periplasm), EC 3.6.3.36
   ATP [cytosol] + H2O [cytosol] + Taurine [periplasm] → ADP [cytosol] + H+ [cytosol] + Phosphate [cytosol] + Taurine [cytosol]

92. Thymidine transport in via proton symport (periplasm)
   H+ [periplasm] + Thymidine [periplasm] ⇌ H+ [cytosol] + Thymidine [cytosol]

93. L-threonine efflux transport via proton antiport (periplasm)
   L-Threonine [cytosol] + H+ [periplasm] → H+ [cytosol] + L-Threonine [periplasm]
   Genes: WP_049758385.1 or WP_081439743.1

94. Uracil transport in via proton symport (periplasm)
   H+ [periplasm] + Uracil [periplasm] → H+ [cytosol] + Uracil [cytosol]
   Genes: WP_015779762.1

95. Uridine transport in via proton symport (periplasm)
   H+ [periplasm] + Uridine [periplasm] ⇌ H+ [cytosol] + Uridine [cytosol]

96. L-arabinose transport via proton symport (periplasm)
   L-Arabinose [periplasm] + H+ [periplasm] ⇌ L-Arabinose [cytosol] + H+ [cytosol]

97. L-arabinose transport via proton antiport (periplasm)
   L-Arabinose [cytosol] + H+ [periplasm] → H+ [cytosol] + L-Arabinose [periplasm]
   Genes: WP_012802272.1 or WP_015780258.1 or WP_015780278.1

98. Arginine/ornithine antiporter (periplasm)
   Ornithine [cytosol] + L-Arginine [periplasm] ⇌ L-Arginine [cytosol] + Ornithine [periplasm]
   Genes: WP_012801952.1

99. L-arginine transport out via proton antiport (cytoplasm to periplasm)
   L-Arginine [cytosol] + H+ [periplasm] → H+ [cytosol] + L-Arginine [periplasm]
   Genes: WP_015779169.1

100. Arsenate reversible transport via symport (periplasm)
   H+ [periplasm] + Arsenate [periplasm] ⇌ Arsenate [cytosol] + H+ [cytosol]

101. Arsenate transporter via sodium antiport (periplasm)
   Arsenate [cytosol] + Sodium [periplasm] → Sodium [cytosol] + Arsenate [periplasm]
   Genes: WP_015780516.1

102. D-arabinose transport via proton symport (periplasm)
   H+ [periplasm] + D Arabinose [periplasm] → H+ [cytosol] + D Arabinose [cytosol]

103. D-arabinose transport via proton antiport (periplasm)
   H+ [periplasm] + D Arabinose [cytosol] → H+ [cytosol] + D Arabinose [periplasm]
   Genes: WP_012801876.1 or WP_012802272.1 or WP_015780258.1 or WP_015780278.1

104. Glutathione export via ABC system (cytoplasm to periplasm)
   ATP [cytosol] + Reduced glutathione [cytosol] + H2O [cytosol] → ADP [cytosol] + H+ [cytosol] + Phosphate [cytosol] + Reduced glutathione [periplasm]
   Genes: WP_012802234.1

105. Reduced glutathione via ABC system (periplasm)
   ATP [cytosol] + H2O [cytosol] + Reduced glutathione [periplasm] → ADP [cytosol] + Reduced glutathione [cytosol] + H+ [cytosol] + Phosphate [cytosol]
   Genes: WP_015779224.1 and WP_015780501.1 and WP_015780502.1 and WP_015780505.1

106. Lactose transport via proton aniport (periplasm)
   Lactose [cytosol] + H+ [periplasm] → H+ [cytosol] + Lactose [periplasm]
   Genes: WP_012802272.1 or WP_015780258.1 or WP_015780278.1

107. Lactose transport via proton symport (periplasm)
   H+ [periplasm] + Lactose [periplasm] ⇌ H+ [cytosol] + Lactose [cytosol]

108. Melibiose transport in via symport (periplasm)
   H+ [periplasm] + Melibiose [periplasm] → H+ [cytosol] + Melibiose [cytosol]

109. Melibiose transport in via antiport (periplasm)
   Melibiose [cytosol] + H+ [periplasm] → H+ [cytosol] + Melibiose [periplasm]
   Genes: WP_012802272.1 or WP_015780258.1 or WP_015780278.1

Genes: WP_015779556.1, WP_015779234.1, WP_015779894.1, WP_015779895.1, WP_015779896.1, WP_041291338.1, WP_081439823.1, WP_012802272.1, WP_015780258.1, WP_015780278.1, WP_012801952.1, WP_015779169.1, WP_015780516.1, WP_015779315.1, WP_015780058.1, WP_012801895.1, WP_015779277.1, WP_081439827.1, WP_015779165.1, WP_015779167.1, WP_015779320.1, WP_012801876.1, WP_015779160.1, WP_015779262.1, LG285_RS10925, WP_012801576.1, WP_015780062.1, WP_012802234.1, WP_015779224.1, WP_015780501.1, WP_015780502.1, WP_015780505.1, WP_012801725.1, WP_012801785.1, WP_012801558.1, WP_012802262.1, WP_015779892.1, WP_015780166.1, WP_049758385.1, WP_081439743.1, WP_015779762.1